CDP-6-deoxy-D-gulose biosynthesis in Stanieria cyanosphaera
Subsystem of Stanieria-Cyanosphaera (paromita98/RECONSTRUCTION-OF-GENOME-SCALE-METABOLIC-MODEL), a genome-scale metabolic model of Stanieria cyanosphaera. It holds 6 reactions and 1 gene.

1. CTP:alpha-D-glucose-1-phosphate cytidylyltransferase, EC 2.7.7.33
   Glucose-1-phosphate + CTP <=> PPi + CDP-glucose  (cytosol)
   Genes: NC_019748_1_1657535_1656771
   KEGG R00956; MetaNetX MNXR99842

2. alpha-D-Glucose 1-phosphate 1,6-phosphomutase, EC 5.4.2.2, 2.7.5.1
   Glucose-1-phosphate <=> D-glucose-6-phosphate  (cytosol)
   KEGG R08639; MetaNetX MNXR102548

3. D-Ribose 1,5-phosphomutase, EC 5.4.2.2, 2.7.5.1
   Ribose 1-phosphate <=> ribose-5-phosphate  (cytosol)
   MetaNetX MNXR106810

4. alpha-D-Hexose 1-phosphate 1,6-phosphomutase, EC 5.4.2.2, 2.7.5.1
   alpha-D-Hexose 1-phosphate <=> alpha-D-Hexose 6-phosphate  (cytosol)
   KEGG R03319; MetaNetX MNXR108091

5. alpha-D-glucose 1,6-phosphomutase, EC 5.4.2.2, 2.7.5.1
   Glucose-1-phosphate <=> beta-D-Glucose 6-phosphate  (cytosol)

6. D-Ribose 1,5-phosphomutase, EC 5.4.2.2, 2.7.5.1
   Ribose 1-phosphate <=> alpha-D-Ribose 5-phosphate  (cytosol)